Cardiolipin Biosynthesis CL(18:1(9Z)/18:1(9Z)/18:1(9Z)/20:1(13Z)) (SMP0081524, PW082540)

Organism: Arabidopsis thaliana
Category: Metabolic

Summary:
Cardiolipin (CL) is an important component of the inner mitochondrial membrane, and it is essential for the optimal function of numerous enzymes that are involved in mitochondrial energy metabolism (Wikipedia). Cardiolipin biosynthesis occurs mainly in the mitochondria. All membrane-localized enzymes are coloured dark green in the image. First, dihydroxyacetone phosphate (or glycerone phosphate) from glycolysis is used by the chloroplastic enzyme glycerol-3-phosphate dehydrogenase [NAD(+)] to synthesize sn-glycerol 3-phosphate. Second, the mitochondrial enzyme glycerol-3-phosphate acyltransferase esterifies an acyl-group to the sn-1 position of sn-glycerol 3-phosphate to form 1-acyl-sn-glycerol 3-phosphate (lysophosphatidic acid or LPA). Third, the enzyme 1-acyl-sn-glycerol-3-phosphate acyltransferase converts LPA into phosphatidic acid (PA or 1,2-diacyl-sn-glycerol 3-phosphate) by esterifying an acyl-group to the sn-2 position of the glycerol backbone. PA is then transferred to the inner mitochondrial membrane to continue cardiolipin synthesis. Fourth, magnesium-dependent phosphatidate cytidylyltransferase catalyzes the conversion of PA into CDP-diacylglycerol. Fifth, CDP-diacylglycerol--glycerol-3-phosphate 3-phosphatidyltransferase synthesizes phosphatidylglycerophosphate (PGP). Sixth, phosphatidylglycerophosphatase and protein-tyrosine phosphatase dephosphorylates PGP to form phosphatidylglycerol (PG). Last, cardiolipin synthase catalyzes the synthesis of cardiolipin by transferring a phosphatidyl group from a second CDP-diacylglycerol to PG. It requires a divalent metal cation cofactor.

Proteins:
Cardiolipin synthase (CMP-forming), mitochondrial (CLS, Q93YW7); Phosphatidate cytidylyltransferase 1 (CDS1, O04928); 1-acyl-sn-glycerol-3-phosphate acyltransferase 3 (LPAT3, Q9SYC8); Putative dual specificity protein phosphatase DSP8 (AT2G35680, Q9ZQP1); glycerol-3-phosphate acyltransferase 1 (GPAT1, Q9SHJ5); CDP-diacylglycerol--glycerol-3-phosphate 3-phosphatidyltransferase 1, chloroplastic (PGP1, O80952); Glycerol-3-phosphate dehydrogenase [NAD(+)] 1, chloroplastic (DHAPRD, Q9SCX9)

Metabolites:
CDP-DG(18:1(9Z)/18:1(9Z)); CDP-DG(18:1(9Z)/20:1(13Z)); CL(18:1(9Z)/18:1(9Z)/18:1(9Z)/20:1(13Z)); Coenzyme A; Cytidine monophosphate; Cytidine triphosphate; Dihydroxyacetone phosphate; Glycerol 3-phosphate; Hydrogen Ion; LPA(18:1(9Z)/0:0); NAD; NADH; Oleoyl-CoA; PA(18:1(9Z)/18:1(9Z)); PG(18:1(9Z)/18:1(9Z)); PGP(18:1(9Z)/18:1(9Z)); Phosphate; Pyrophosphate; Water

Reactions and transport:
1. NADH + Dihydroxyacetone phosphate + Hydrogen Ion => NAD + Glycerol 3-phosphate; enzyme: Glycerol-3-phosphate dehydrogenase [NAD(+)], chloroplastic (DHAPRD)
2. Oleoyl-CoA + Glycerol 3-phosphate => Coenzyme A + LPA(18:1(9Z)/0:0); enzyme: glycerol-3-phosphate acyltransferase 1 (GPAT1)
3. LPA(18:1(9Z)/0:0) + Oleoyl-CoA => Coenzyme A + PA(18:1(9Z)/18:1(9Z)); enzyme: 1-acyl-sn-glycerol-3-phosphate acyltransferase 3 (LPAT3)
4. Transport: PA(18:1(9Z)/18:1(9Z)) [Mitochondrial Outer Membrane] => PA(18:1(9Z)/18:1(9Z)) [Mitochondrial Inner Membrane]
5. Cytidine triphosphate + PA(18:1(9Z)/18:1(9Z)) => CDP-DG(18:1(9Z)/18:1(9Z)) + Pyrophosphate; enzyme: Phosphatidate cytidylyltransferase 1 (CDS1); EC 2.7.7.41
6. CDP-DG(18:1(9Z)/18:1(9Z)) + Glycerol 3-phosphate => Cytidine monophosphate + PGP(18:1(9Z)/18:1(9Z)); enzyme: CDP-diacylglycerol--glycerol-3-phosphate 3-phosphatidyltransferase 1, chloroplastic (PGP1); EC 2.7.8.5
7. Water + PGP(18:1(9Z)/18:1(9Z)) => PG(18:1(9Z)/18:1(9Z)) + Phosphate; enzyme: Putative dual specificity protein phosphatase DSP8 (AT2G35680)
8. CDP-DG(18:1(9Z)/20:1(13Z)) + PG(18:1(9Z)/18:1(9Z)) => Cytidine monophosphate + CL(18:1(9Z)/18:1(9Z)/18:1(9Z)/20:1(13Z)); enzyme: Cardiolipin synthase (CMP-forming), mitochondrial (CLS)

Linked pathways:
Glycolysis via Dihydroxyacetone phosphate